Pathway: Thiamine metabolism - Bacillus sp. 1NLA3E
KEGG pathway baci00730
Organism: Bacillus sp. 1NLA3E (Prokaryotes > Bacteria > Bacilli > Bacillus)
Genes are placed on KEGG's reference pathway by orthology. The organism may not use every step.
Class: Metabolism > Metabolism of cofactors and vitamins

[Thiamine salvage pathway, HMP/HET => TMP (module M00899, complete in this genome)]
1) 5-(2-Hydroxyethyl)-4-methylthiazole => 4-Methyl-5-(2-phosphooxyethyl)thiazole. ATP + 5-(2-Hydroxyethyl)-4-methylthiazole <=> ADP + 4-Methyl-5-(2-phosphooxyethyl)thiazole (R04448, EC 2.7.1.50). Catalysed by hydroxyethylthiazole kinase: B1NLA3E_18395.
2) New starting compound: 4-Amino-5-hydroxymethyl-2-methylpyrimidine => 4-Amino-2-methyl-5-(phosphooxymethyl)pyrimidine. ATP + 4-Amino-5-hydroxymethyl-2-methylpyrimidine <=> ADP + 4-Amino-2-methyl-5-(phosphooxymethyl)pyrimidine (R03471, EC 2.7.1.49). Catalysed by hydroxymethylpyrimidine/phosphomethylpyrimidine kinase: B1NLA3E_18390.
3) 4-Amino-2-methyl-5-(phosphooxymethyl)pyrimidine => 4-Amino-5-hydroxymethyl-2-methylpyrimidine diphosphate. ATP + 4-Amino-2-methyl-5-(phosphooxymethyl)pyrimidine <=> ADP + 4-Amino-5-hydroxymethyl-2-methylpyrimidine diphosphate (R04509, EC 2.7.4.7). Catalysed by hydroxymethylpyrimidine/phosphomethylpyrimidine kinase: B1NLA3E_18390.
4) 4-Amino-5-hydroxymethyl-2-methylpyrimidine diphosphate + 4-Methyl-5-(2-phosphooxyethyl)thiazole => Thiamin monophosphate. 4-Amino-5-hydroxymethyl-2-methylpyrimidine diphosphate + 4-Methyl-5-(2-phosphooxyethyl)thiazole <=> Diphosphate + Thiamin monophosphate (R03223, EC 2.5.1.3). Catalysed by thiamine-phosphate pyrophosphorylase: thiE (B1NLA3E_18385).

[Thiamine biosynthesis, prokaryotes, AIR (+ DXP/glycine) => TMP/TPP (module M00895, partly present)]
1) Sulfur-carrier protein => Adenylyl-[sulfur-carrier protein]. Sulfur-carrier protein + ATP <=> Adenylyl-[sulfur-carrier protein] + Diphosphate (R07459, EC 2.7.7.73). Catalysed by sulfur carrier protein ThiS adenylyltransferase: B1NLA3E_07785.
2) Adenylyl-[sulfur-carrier protein] => Thiocarboxy-[sulfur-carrier protein]. [Enzyme]-S-sulfanylcysteine + Adenylyl-[sulfur-carrier protein] + Reduced acceptor <=> AMP + Thiocarboxy-[sulfur-carrier protein] + [Enzyme]-cysteine + Acceptor (R07461, EC 2.8.1.4). Catalysed by tRNA uracil 4-sulfurtransferase: B1NLA3E_17340.
3) New starting compound: Glycine => Iminoglycine. Glycine + Oxygen <=> Iminoglycine + Hydrogen peroxide (R07463, EC 1.4.3.19). Catalysed by glycine oxidase: B1NLA3E_07770.
4) 1-Deoxy-D-xylulose 5-phosphate + Iminoglycine + Thiocarboxy-[sulfur-carrier protein] => 2-[(2R,5Z)-2-Carboxy-4-methylthiazol-5(2H)-ylidene]ethyl phosphate. 1-Deoxy-D-xylulose 5-phosphate + Iminoglycine + Thiocarboxy-[sulfur-carrier protein] <=> 2-[(2R,5Z)-2-Carboxy-4-methylthiazol-5(2H)-ylidene]ethyl phosphate + Sulfur-carrier protein + 2 H2O (R10247, EC 2.8.1.10). Catalysed by thiazole synthase: thiG (B1NLA3E_07780).
5) 2-[(2R,5Z)-2-Carboxy-4-methylthiazol-5(2H)-ylidene]ethyl phosphate <=> 2-(2-Carboxy-4-methylthiazol-5-yl)ethyl phosphate (R09977, EC 5.3.99.10). Catalysed by thiazole tautomerase (transcriptional regulator TenI): B1NLA3E_07765.
6) New starting compound: Aminoimidazole ribotide => 4-Amino-2-methyl-5-(phosphooxymethyl)pyrimidine. Aminoimidazole ribotide + S-Adenosyl-L-methionine <=> 4-Amino-2-methyl-5-(phosphooxymethyl)pyrimidine + 5'-Deoxyadenosine + L-Methionine + Formate + CO (R03472, EC 4.1.99.17). Catalysed by phosphomethylpyrimidine synthase: B1NLA3E_08370.
7) 4-Amino-2-methyl-5-(phosphooxymethyl)pyrimidine => 4-Amino-5-hydroxymethyl-2-methylpyrimidine diphosphate. Reaction R04509 (B1NLA3E_18390), as in step 3 of module M00899.
8) 4-Amino-5-hydroxymethyl-2-methylpyrimidine diphosphate + 2-(2-Carboxy-4-methylthiazol-5-yl)ethyl phosphate => Thiamin monophosphate. 4-Amino-5-hydroxymethyl-2-methylpyrimidine diphosphate + 2-(2-Carboxy-4-methylthiazol-5-yl)ethyl phosphate <=> Thiamin monophosphate + Diphosphate + CO2 (R10712, EC 2.5.1.3). Catalysed by thiamine-phosphate pyrophosphorylase: thiE.
9) Thiamin monophosphate => Thiamin diphosphate. Reaction R00617. No gene is listed for this step.

[Further reactions]
Thiamin monophosphate => Thiamine. Thiamin monophosphate + H2O <=> Thiamine + Orthophosphate (R02135, EC 3.1.3.1, 3.1.3.100). Catalysed by alkaline phosphatase: B1NLA3E_20980; ribosome biogenesis GTPase / thiamine phosphate phosphatase: B1NLA3E_06350.
Thiamine => Thiamin diphosphate. ATP + Thiamine <=> AMP + Thiamin diphosphate (R00619, EC 2.7.6.2). Catalysed by thiamine pyrophosphokinase: B1NLA3E_06360.
Thiamin diphosphate => Thiamin monophosphate. Thiamin diphosphate + H2O <=> Thiamin monophosphate + Orthophosphate (R00615, EC 3.6.1.-). Catalysed by ribosome biogenesis GTPase / thiamine phosphate phosphatase: B1NLA3E_06350.
Thiamin diphosphate => Thiamin triphosphate. Thiamin diphosphate + ADP <=> Thiamin triphosphate + AMP (R11319, EC 2.7.4.3). Catalysed by adenylate kinase: adk (B1NLA3E_00645).
Thiamine => 4-Amino-5-hydroxymethyl-2-methylpyrimidine + 5-(2-Hydroxyethyl)-4-methylthiazole. Thiamine + H2O <=> 4-Amino-5-hydroxymethyl-2-methylpyrimidine + 5-(2-Hydroxyethyl)-4-methylthiazole + H+ (R02133, EC 3.5.99.2). Catalysed by thiaminase (transcriptional activator TenA): B1NLA3E_08245.
N-Formyl-4-amino-5-aminomethyl-2-methylpyrimidine => 4-Amino-5-aminomethyl-2-methylpyrimidine. N-Formyl-4-amino-5-aminomethyl-2-methylpyrimidine + H2O <=> 4-Amino-5-aminomethyl-2-methylpyrimidine + Formate (R11313, EC 3.5.1.-). Catalysed by formylaminopyrimidine deformylase: B1NLA3E_08240.
4-Amino-5-aminomethyl-2-methylpyrimidine => 4-Amino-5-hydroxymethyl-2-methylpyrimidine. 4-Amino-5-aminomethyl-2-methylpyrimidine + H2O <=> 4-Amino-5-hydroxymethyl-2-methylpyrimidine + Ammonia (R09993, EC 3.5.99.2). Catalysed by thiaminase (transcriptional activator TenA): B1NLA3E_08245.
D-Glyceraldehyde 3-phosphate + Pyruvate => 1-Deoxy-D-xylulose 5-phosphate. Pyruvate + D-Glyceraldehyde 3-phosphate <=> 1-Deoxy-D-xylulose 5-phosphate + CO2 (R05636, EC 2.2.1.7). Catalysed by 1-deoxy-D-xylulose-5-phosphate synthase: B1NLA3E_15435.
[Enzyme]-cysteine + L-Cysteine => [Enzyme]-S-sulfanylcysteine. [Enzyme]-cysteine + L-Cysteine <=> [Enzyme]-S-sulfanylcysteine + L-Alanine (R07460, EC 2.8.1.7). Catalysed by cysteine desulfurase: B1NLA3E_11140, B1NLA3E_12515, B1NLA3E_16450, B1NLA3E_17345.

[Modules complete in this genome]
Thiamine salvage pathway, HMP/HET => TMP (M00899)
